A KEGG organism pathway
Organism: Priestia megaterium QM B1551 (Prokaryotes > Bacteria > Bacilli > Priestia) (part 1 of 2)
Genes are placed on KEGG's reference pathway by orthology. The organism may not use every step.

## Reaction sequence 1
1. Cob(II)yrinate a,c diamide => Adenosyl cobyrinate a,c diamide. 2 ATP + 2 Cob(II)yrinate a,c diamide + [Reduced NADPH---hemoprotein reductase] <=> 2 Triphosphate + 2 Adenosyl cobyrinate a,c diamide + [Oxidized NADPH---hemoprotein reductase] (R12184, EC 2.5.1.17). Catalysed by cob(I)alamin adenosyltransferase: BMQ_2001; cob(I)alamin adenosyltransferase: btuR (BMQ_2607).
2. Adenosyl cobyrinate a,c diamide => Adenosyl cobyrinate hexaamide. Adenosyl cobyrinate a,c diamide + 4 L-Glutamine + 4 ATP + 4 H2O <=> Adenosyl cobyrinate hexaamide + 4 L-Glutamate + 4 Orthophosphate + 4 ADP (R05225, EC 6.3.5.10). Catalysed by adenosylcobyric acid synthase: cbiP (BMQ_2935).
3. Adenosyl cobyrinate hexaamide => Adenosyl cobinamide. ATP + Adenosyl cobyrinate hexaamide + (R)-1-Aminopropan-2-ol <=> ADP + Orthophosphate + Adenosyl cobinamide (R07302, EC 6.3.1.10). Catalysed by adenosylcobinamide-phosphate synthase: cbiB (BMQ_1995).
4. Adenosyl cobinamide => Adenosyl cobinamide phosphate. Adenosyl cobinamide + ATP <=> Adenosyl cobinamide phosphate + ADP (R05221, EC 2.7.1.156). Catalysed by adenosylcobinamide kinase / adenosylcobinamide-phosphate guanylyltransferase: cobU (BMQ_1997), BMQ_2000. Alternatively: Adenosyl cobinamide + GTP <=> Adenosyl cobinamide phosphate + GDP (R06558, EC 2.7.1.156). Catalysed by adenosylcobinamide kinase / adenosylcobinamide-phosphate guanylyltransferase: cobU, BMQ_2000.
* Alternative to steps 3-4: Adenosyl cobyrinate hexaamide => Adenosyl cobinamide phosphate. Adenosyl cobyrinate hexaamide + D-1-Aminopropan-2-ol O-phosphate + ATP <=> Adenosyl cobinamide phosphate + ADP + Orthophosphate (R06529, EC 6.3.1.10). Catalysed by adenosylcobinamide-phosphate synthase: cbiB.
5. Adenosyl cobinamide phosphate => Adenosine-GDP-cobinamide. Adenosyl cobinamide phosphate + GTP <=> Adenosine-GDP-cobinamide + Diphosphate (R05222, EC 2.7.7.62). Catalysed by adenosylcobinamide kinase / adenosylcobinamide-phosphate guanylyltransferase: cobU, BMQ_2000.
6. New starting compound: Dimethylbenzimidazole => N1-(5-Phospho-alpha-D-ribosyl)-5,6-dimethylbenzimidazole. Nicotinate D-ribonucleotide + Dimethylbenzimidazole <=> Nicotinate + N1-(5-Phospho-alpha-D-ribosyl)-5,6-dimethylbenzimidazole + H+ (R04148, EC 2.4.2.21). Catalysed by nicotinate-nucleotide--dimethylbenzimidazole phosphoribosyltransferase: cobT (BMQ_3044).
7. N1-(5-Phospho-alpha-D-ribosyl)-5,6-dimethylbenzimidazole => alpha-Ribazole. N1-(5-Phospho-alpha-D-ribosyl)-5,6-dimethylbenzimidazole + H2O <=> alpha-Ribazole + Orthophosphate (R04594, EC 3.1.3.73). Catalysed by alpha-ribazole phosphatase: cobC (BMQ_1999).
8. Adenosine-GDP-cobinamide + alpha-Ribazole => Cobamide coenzyme. Cobamide coenzyme + GMP <=> Adenosine-GDP-cobinamide + alpha-Ribazole (R05223, EC 2.7.8.26). Catalysed by adenosylcobinamide-GDP ribazoletransferase: cobS (BMQ_1998).

## Reaction sequence 2
1. Malonyl-[acyl-carrier protein] => Malonyl-[acp] methyl ester. S-Adenosyl-L-methionine + Malonyl-[acyl-carrier protein] <=> S-Adenosyl-L-homocysteine + Malonyl-[acp] methyl ester (R09543, EC 2.1.1.197). Catalysed by malonyl-CoA O-methyltransferase: bioC (BMQ_3717).
2. Malonyl-[acp] methyl ester => 3-Ketoglutaryl-[acp] methyl ester. Malonyl-[acp] methyl ester + Malonyl-[acyl-carrier protein] <=> 3-Ketoglutaryl-[acp] methyl ester + CO2 + Acyl-carrier protein (R10115, EC 2.3.1.179). Catalysed by 3-oxoacyl-[acyl-carrier-protein] synthase II: fabF (BMQ_0696), BMQ_pBM50048, BMQ_pBM70119.
3. 3-Ketoglutaryl-[acp] methyl ester => 3-Hydroxyglutaryl-[acp] methyl ester. 3-Ketoglutaryl-[acp] methyl ester + NADPH + H+ <=> 3-Hydroxyglutaryl-[acp] methyl ester + NADP+ (R10116, EC 1.1.1.100). Catalysed by 3-oxoacyl-[acyl-carrier protein] reductase: fabG (BMQ_0638), BMQ_1310, BMQ_2020, BMQ_2187, BMQ_2717, fabG (BMQ_3461), fabG (BMQ_4125), fabG (BMQ_4221), BMQ_pBM50052, BMQ_pBM70107.
4. 3-Hydroxyglutaryl-[acp] methyl ester => Enoylglutaryl-[acp] methyl ester. 3-Hydroxyglutaryl-[acp] methyl ester <=> Enoylglutaryl-[acp] methyl ester + H2O (R10117, EC 4.2.1.59). Catalysed by 3-hydroxyacyl-[acyl-carrier-protein] dehydratase: fabZ (BMQ_2453), fabZ (BMQ_5137), BMQ_pBM50050.
5. Enoylglutaryl-[acp] methyl ester => Glutaryl-[acp] methyl ester. Enoylglutaryl-[acp] methyl ester + NADPH + H+ <=> Glutaryl-[acp] methyl ester + NADP+ (R10118, EC 1.3.1.10). Catalysed by enoyl-[acyl-carrier protein] reductase I: fabI (BMQ_3348).
6. Glutaryl-[acp] methyl ester => 3-Ketopimeloyl-[acp] methyl ester. Glutaryl-[acp] methyl ester + Malonyl-[acyl-carrier protein] <=> 3-Ketopimeloyl-[acp] methyl ester + CO2 + Acyl-carrier protein (R10119, EC 2.3.1.179). Catalysed by 3-oxoacyl-[acyl-carrier-protein] synthase II: fabF, BMQ_pBM50048, BMQ_pBM70119.
7. 3-Ketopimeloyl-[acp] methyl ester => 3-Hydroxypimeloyl-[acp] methyl ester. 3-Ketopimeloyl-[acp] methyl ester + NADPH + H+ <=> 3-Hydroxypimeloyl-[acp] methyl ester + NADP+ (R10120, EC 1.1.1.100). Catalysed by 3-oxoacyl-[acyl-carrier protein] reductase: fabG, BMQ_1310, BMQ_2020, BMQ_2187, BMQ_2717, BMQ_pBM50052, BMQ_pBM70107.
8. 3-Hydroxypimeloyl-[acp] methyl ester => Enoylpimeloyl-[acp] methyl ester. 3-Hydroxypimeloyl-[acp] methyl ester <=> Enoylpimeloyl-[acp] methyl ester + H2O (R10121, EC 4.2.1.59). Catalysed by 3-hydroxyacyl-[acyl-carrier-protein] dehydratase: fabZ, BMQ_pBM50050.
9. Enoylpimeloyl-[acp] methyl ester => Pimeloyl-[acyl-carrier protein] methyl ester. Enoylpimeloyl-[acp] methyl ester + NADPH + H+ <=> Pimeloyl-[acyl-carrier protein] methyl ester + NADP+ (R10122, EC 1.3.1.10). Catalysed by enoyl-[acyl-carrier protein] reductase I: fabI.
10. Pimeloyl-[acyl-carrier protein] methyl ester => Pimeloyl-[acyl-carrier protein]. Pimeloyl-[acyl-carrier protein] methyl ester + H2O <=> Pimeloyl-[acyl-carrier protein] + Methanol (R09725, EC 3.1.1.85). Catalysed by pimeloyl-[acyl-carrier protein] methyl ester esterase: bioH (BMQ_3716).

## Reaction sequence 3
1. GTP => 2,5-Diamino-6-(5-phospho-D-ribosylamino)pyrimidin-4(3H)-one. GTP + 4 H2O <=> Formate + 2,5-Diamino-6-(5-phospho-D-ribosylamino)pyrimidin-4(3H)-one + 2 Orthophosphate (R00425, EC 3.5.4.25). Catalysed by GTP cyclohydrolase II: BMQ_1963; 3,4-dihydroxy 2-butanone 4-phosphate synthase / GTP cyclohydrolase II: ribAB (BMQ_1298).
2. 2,5-Diamino-6-(5-phospho-D-ribosylamino)pyrimidin-4(3H)-one => 5-Amino-6-(5'-phosphoribosylamino)uracil. 2,5-Diamino-6-(5-phospho-D-ribosylamino)pyrimidin-4(3H)-one + H2O <=> 5-Amino-6-(5'-phosphoribosylamino)uracil + Ammonia (R03459, EC 3.5.4.26). Catalysed by diaminohydroxyphosphoribosylaminopyrimidine deaminase / 5-amino-6-(5-phosphoribosylamino)uracil reductase: ribD (BMQ_1964).
3. 5-Amino-6-(5'-phosphoribosylamino)uracil => 5-Amino-6-(5'-phospho-D-ribitylamino)uracil. 5-Amino-6-(5'-phospho-D-ribitylamino)uracil + NADP+ <=> 5-Amino-6-(5'-phosphoribosylamino)uracil + NADPH + H+ (R03458, EC 1.1.1.193). Catalysed by diaminohydroxyphosphoribosylaminopyrimidine deaminase / 5-amino-6-(5-phosphoribosylamino)uracil reductase: ribD.
4. 5-Amino-6-(5'-phospho-D-ribitylamino)uracil => 5-Amino-6-(1-D-ribitylamino)uracil. 5-Amino-6-(5'-phospho-D-ribitylamino)uracil + H2O <=> 5-Amino-6-(1-D-ribitylamino)uracil + Orthophosphate (R07280, EC 3.1.3.104). Catalysed by 5-amino-6-(5-phospho-D-ribitylamino)uracil phosphatase: BMQ_0674, BMQ_1974.
5. New starting compound: D-Ribulose 5-phosphate => L-3,4-Dihydroxybutan-2-one 4-phosphate. D-Ribulose 5-phosphate <=> L-3,4-Dihydroxybutan-2-one 4-phosphate + Formate (R07281, EC 4.1.99.12). Catalysed by 3,4-dihydroxy 2-butanone 4-phosphate synthase / GTP cyclohydrolase II: ribAB.
6. 5-Amino-6-(1-D-ribitylamino)uracil + L-3,4-Dihydroxybutan-2-one 4-phosphate => 6,7-Dimethyl-8-(D-ribityl)lumazine. 5-Amino-6-(1-D-ribitylamino)uracil + L-3,4-Dihydroxybutan-2-one 4-phosphate <=> 6,7-Dimethyl-8-(D-ribityl)lumazine + 2 H2O + Orthophosphate (R04457, EC 2.5.1.78). Catalysed by 6,7-dimethyl-8-ribityllumazine synthase: ribH (BMQ_1299).
7. 6,7-Dimethyl-8-(D-ribityl)lumazine => Riboflavin. 2 6,7-Dimethyl-8-(D-ribityl)lumazine <=> Riboflavin + 5-Amino-6-(1-D-ribitylamino)uracil (R00066, EC 2.5.1.9). Catalysed by riboflavin synthase: ribE (BMQ_1297).
8. Riboflavin => FMN. ATP + Riboflavin <=> ADP + FMN (R00549, EC 2.7.1.26). Catalysed by riboflavin kinase: BMQ_2068; riboflavin kinase / FMN adenylyltransferase: BMQ_3595, ribC (BMQ_4147).
9. FMN => FAD. ATP + FMN <=> Diphosphate + FAD (R00161, EC 2.7.7.2). Catalysed by riboflavin kinase / FMN adenylyltransferase: BMQ_3595, ribC.

## Reaction sequence 4
1. Chorismate <=> Isochorismate (R01717, EC 5.4.4.2). Catalysed by menaquinone-specific isochorismate synthase: menF (BMQ_4892).
2. Isochorismate => 2-Succinyl-5-enolpyruvyl-6-hydroxy-3-cyclohexene-1-carboxylate. Isochorismate + 2-Oxoglutarate <=> 2-Succinyl-5-enolpyruvyl-6-hydroxy-3-cyclohexene-1-carboxylate + CO2 (R08165, EC 2.2.1.9). Catalysed by 2-succinyl-5-enolpyruvyl-6-hydroxy-3-cyclohexene-1-carboxylate synthase: menD (BMQ_4891).
3. 2-Succinyl-5-enolpyruvyl-6-hydroxy-3-cyclohexene-1-carboxylate => (1R,6R)-6-Hydroxy-2-succinylcyclohexa-2,4-diene-1-carboxylate. 2-Succinyl-5-enolpyruvyl-6-hydroxy-3-cyclohexene-1-carboxylate <=> (1R,6R)-6-Hydroxy-2-succinylcyclohexa-2,4-diene-1-carboxylate + Pyruvate (R08166, EC 4.2.99.20). Catalysed by 2-succinyl-6-hydroxy-2,4-cyclohexadiene-1-carboxylate synthase: BMQ_4890.
4. (1R,6R)-6-Hydroxy-2-succinylcyclohexa-2,4-diene-1-carboxylate => 2-Succinylbenzoate. 2-Succinylbenzoate + H2O <=> (1R,6R)-6-Hydroxy-2-succinylcyclohexa-2,4-diene-1-carboxylate (R04031, EC 4.2.1.113). Catalysed by o-succinylbenzoate synthase: menC (BMQ_1069), menC (BMQ_4887).
5. 2-Succinylbenzoate => 2-Succinylbenzoyl-CoA. ATP + 2-Succinylbenzoate + CoA <=> AMP + Diphosphate + 2-Succinylbenzoyl-CoA (R04030, EC 6.2.1.26). Catalysed by o-succinylbenzoate---CoA ligase: menE (BMQ_4888).
6. 2-Succinylbenzoyl-CoA => 1,4-Dihydroxy-2-naphthoyl-CoA. 2-Succinylbenzoyl-CoA <=> 1,4-Dihydroxy-2-naphthoyl-CoA + H2O (R07263, EC 4.1.3.36). Catalysed by naphthoate synthase: menB (BMQ_4889).
7. 1,4-Dihydroxy-2-naphthoyl-CoA => 1,4-Dihydroxy-2-naphthoate. 1,4-Dihydroxy-2-naphthoyl-CoA + H2O <=> 1,4-Dihydroxy-2-naphthoate + CoA (R07262, EC 3.1.2.28). Catalysed by 1,4-dihydroxy-2-naphthoyl-CoA hydrolase: BMQ_4956.
8. 1,4-Dihydroxy-2-naphthoate + all-trans-Polyprenyl diphosphate => Demethylmenaquinol. all-trans-Polyprenyl diphosphate + 1,4-Dihydroxy-2-naphthoate <=> Demethylmenaquinol + Diphosphate + CO2 (R10757, EC 2.5.1.74). Catalysed by 1,4-dihydroxy-2-naphthoate polyprenyltransferase: menA (BMQ_2263).
9. Demethylmenaquinol => Menaquinol. Demethylmenaquinol + S-Adenosyl-L-methionine <=> Menaquinol + S-Adenosyl-L-homocysteine (R09736, EC 2.1.1.163). Catalysed by demethylmenaquinone methyltransferase / 2-methoxy-6-polyprenyl-1,4-benzoquinol methylase: menH (BMQ_4329).

## Reaction sequence 5
1. L-Glutamyl-tRNA(Glu) => (S)-4-Amino-5-oxopentanoate. L-Glutamyl-tRNA(Glu) + NADPH + H+ <=> (S)-4-Amino-5-oxopentanoate + tRNA(Glu) + NADP+ (R04109, EC 1.2.1.70). Catalysed by glutamyl-tRNA reductase: hemA (BMQ_4686).
2. (S)-4-Amino-5-oxopentanoate => 5-Aminolevulinate. 5-Aminolevulinate <=> (S)-4-Amino-5-oxopentanoate (R02272, EC 5.4.3.8). Catalysed by glutamate-1-semialdehyde 2,1-aminomutase: gsaB (BMQ_0410), hemL (BMQ_4681).
3. 5-Aminolevulinate => Porphobilinogen. 2 5-Aminolevulinate <=> Porphobilinogen + 2 H2O (R00036, EC 4.2.1.24). Catalysed by porphobilinogen synthase: hemB (BMQ_4682).
4. Porphobilinogen => Hydroxymethylbilane. 4 Porphobilinogen + H2O <=> Hydroxymethylbilane + 4 Ammonia (R00084, EC 2.5.1.61). Catalysed by hydroxymethylbilane synthase: hemC (BMQ_4684).
5. Hydroxymethylbilane => Uroporphyrinogen III. Hydroxymethylbilane <=> Uroporphyrinogen III + H2O (R03165, EC 4.2.1.75). Catalysed by uroporphyrinogen-III synthase: hemD (BMQ_2484), hemD (BMQ_4683).
6. Uroporphyrinogen III => Coproporphyrinogen III. Uroporphyrinogen III <=> Coproporphyrinogen III + 4 CO2 (R03197, EC 4.1.1.37). Catalysed by uroporphyrinogen decarboxylase: hemE (BMQ_0598).
7. Coproporphyrinogen III => Coproporphyrin III. Coproporphyrinogen III + 3 Oxygen <=> Coproporphyrin III + 3 Hydrogen peroxide (R04178, EC 1.3.3.15). Catalysed by protoporphyrinogen/coproporphyrinogen III oxidase: hemG (BMQ_0600), hemG (BMQ_3976).
8. Coproporphyrin III => Fe-coproporphyrin III. Fe-coproporphyrin III + 2 H+ <=> Coproporphyrin III + Fe2+ (R11329, EC 4.99.1.9). Catalysed by protoporphyrin/coproporphyrin ferrochelatase: hemH (BMQ_0599).
9. Fe-coproporphyrin III => Heme. Fe-coproporphyrin III + 2 Hydrogen peroxide <=> Heme + 2 CO2 + 4 H2O (R11522, EC 1.3.98.5). Catalysed by hydrogen peroxide-dependent heme synthase: BMQ_5203.

## Reaction sequence 6
1. L-Glutamyl-tRNA(Glu) => (S)-4-Amino-5-oxopentanoate. Reaction R04109 (hemA), as in step 1 of reaction sequence 5.
2. (S)-4-Amino-5-oxopentanoate => 5-Aminolevulinate. Reaction R02272 (gsaB, hemL), as in step 2 of reaction sequence 5.
3. 5-Aminolevulinate => Porphobilinogen. Reaction R00036 (hemB), as in step 3 of reaction sequence 5.
4. Porphobilinogen => Hydroxymethylbilane. Reaction R00084 (hemC), as in step 4 of reaction sequence 5.
5. Hydroxymethylbilane => Uroporphyrinogen III. Reaction R03165 (hemD), as in step 5 of reaction sequence 5.
6. Uroporphyrinogen III => Precorrin 2. 2 S-Adenosyl-L-methionine + Uroporphyrinogen III <=> 2 S-Adenosyl-L-homocysteine + Precorrin 2 (R03194, EC 2.1.1.107). Catalysed by uroporphyrin-III C-methyltransferase: nasF (BMQ_1155), cysG (BMQ_2609), sirA (BMQ_4928).
7. Precorrin 2 => Sirohydrochlorin. Precorrin 2 + NAD+ <=> Sirohydrochlorin + NADH + H+ (R03947, EC 1.3.1.76). Catalysed by precorrin-2 dehydrogenase: sirC (BMQ_4926).
8. Sirohydrochlorin => Siroheme. Siroheme + 2 H+ <=> Fe2+ + Sirohydrochlorin (R02864, EC 4.99.1.4). Catalysed by sirohydrochlorin ferrochelatase: sirB (BMQ_4927).

## Reaction sequence 7 (genes listed for only part of it)
1. GTP => Formamidopyrimidine nucleoside triphosphate. GTP + H2O <=> Formamidopyrimidine nucleoside triphosphate (R00428, EC 3.5.4.16). Catalysed by GTP cyclohydrolase IA: folE (BMQ_1085), folE (BMQ_4332).
2. Formamidopyrimidine nucleoside triphosphate => 2,5-Diaminopyrimidine nucleoside triphosphate. Formamidopyrimidine nucleoside triphosphate + H2O <=> 2,5-Diaminopyrimidine nucleoside triphosphate + Formate (R05046, EC 3.5.4.16). Catalysed by GTP cyclohydrolase IA: folE.
3. 2,5-Diaminopyrimidine nucleoside triphosphate <=> 2,5-Diamino-6-(5'-triphosphoryl-3',4'-trihydroxy-2'-oxopentyl)-amino-4-oxopyrimidine (R05048, EC 3.5.4.16). Catalysed by GTP cyclohydrolase IA: folE.
4. 2,5-Diamino-6-(5'-triphosphoryl-3',4'-trihydroxy-2'-oxopentyl)-amino-4-oxopyrimidine => 7,8-Dihydroneopterin 3'-triphosphate. 7,8-Dihydroneopterin 3'-triphosphate + H2O <=> 2,5-Diamino-6-(5'-triphosphoryl-3',4'-trihydroxy-2'-oxopentyl)-amino-4-oxopyrimidine (R04639, EC 3.5.4.16). Catalysed by GTP cyclohydrolase IA: folE.
5. 7,8-Dihydroneopterin 3'-triphosphate => Dihydroneopterin phosphate. Reaction R04638. No gene is listed for this step.
6. Dihydroneopterin phosphate => 7,8-Dihydroneopterin. Reaction R04621. No gene is listed for this step.
* Alternative to steps 5-6: 7,8-Dihydroneopterin 3'-triphosphate => 7,8-Dihydroneopterin. 7,8-Dihydroneopterin 3'-triphosphate + 3 H2O <=> 7,8-Dihydroneopterin + 3 Orthophosphate (R04620, EC 3.1.3.1). Catalysed by alkaline phosphatase: BMQ_1220, BMQ_1515; alkaline phosphatase D: phoD (BMQ_5095).
7. 7,8-Dihydroneopterin => 6-(Hydroxymethyl)-7,8-dihydropterin. 7,8-Dihydroneopterin <=> Glycolaldehyde + 6-(Hydroxymethyl)-7,8-dihydropterin (R03504, EC 4.1.2.25). Catalysed by 7,8-dihydroneopterin aldolase/epimerase/oxygenase: folB (BMQ_0098).
8. 6-(Hydroxymethyl)-7,8-dihydropterin => 6-Hydroxymethyl-7,8-dihydropterin diphosphate. ATP + 6-(Hydroxymethyl)-7,8-dihydropterin <=> AMP + 6-Hydroxymethyl-7,8-dihydropterin diphosphate (R03503, EC 2.7.6.3). Catalysed by 2-amino-4-hydroxy-6-hydroxymethyldihydropteridine diphosphokinase: folK (BMQ_0099).
9. From the product of step 7: 6-(Hydroxymethyl)-7,8-dihydropterin => Dihydropteroate. 6-(Hydroxymethyl)-7,8-dihydropterin + 4-Aminobenzoate <=> Dihydropteroate + H2O (R03066, EC 2.5.1.15). Catalysed by dihydropteroate synthase: folP (BMQ_0822).
10. From the product of step 8: 6-Hydroxymethyl-7,8-dihydropterin diphosphate => Dihydropteroate. 6-Hydroxymethyl-7,8-dihydropterin diphosphate + 4-Aminobenzoate <=> Diphosphate + Dihydropteroate (R03067, EC 2.5.1.15). Catalysed by dihydropteroate synthase: folP.
11. Dihydropteroate => Dihydrofolate. ATP + Dihydropteroate + L-Glutamate <=> ADP + Orthophosphate + Dihydrofolate (R02237, EC 6.3.2.12, 6.3.2.17). Catalysed by dihydrofolate synthase / folylpolyglutamate synthase: folC (BMQ_4676).
12. Dihydrofolate <=> Tetrahydrofolate. Tetrahydrofolate + NAD+ <=> Dihydrofolate + NADH + H+ (R00936, EC 1.5.1.3). Catalysed by dihydrofolate reductase: dfrA (BMQ_4059). Alternatively: Tetrahydrofolate + NADP+ <=> Dihydrofolate + NADPH + H+ (R00939, EC 1.5.1.3). Catalysed by dihydrofolate reductase: dfrA.

## Reaction sequence 8
1. UMP <=> UDP. ATP + UMP <=> ADP + UDP (R00158, EC 2.7.4.22). Catalysed by uridylate kinase: pyrH (BMQ_4163).
2. UDP <=> UTP. ATP + UDP <=> ADP + UTP (R00156, EC 2.7.4.6). Catalysed by nucleoside-diphosphate kinase: ndk (BMQ_4327).
3. UTP => CTP. ATP + UTP + Ammonia <=> ADP + Orthophosphate + CTP (R00571, EC 6.3.4.2). Catalysed by CTP synthase: pyrG (BMQ_5178). Alternatively: ATP + UTP + L-Glutamine + H2O <=> ADP + Orthophosphate + CTP + L-Glutamate (R00573, EC 6.3.4.2). Catalysed by CTP synthase: pyrG.
4. CTP <=> CDP. ATP + CDP <=> ADP + CTP (R00570, EC 2.7.4.6). Catalysed by nucleoside-diphosphate kinase: ndk.

## Reaction sequence 9
1. L-Aspartate => Iminoaspartate. L-Aspartate + Oxygen <=> Iminoaspartate + Hydrogen peroxide (R00481, EC 1.4.3.16). Catalysed by L-aspartate oxidase: nadB (BMQ_4652).
2. Iminoaspartate => Quinolinate. Quinolinate + 2 H2O + Orthophosphate <=> Iminoaspartate + Glycerone phosphate (R04292, EC 2.5.1.72). Catalysed by quinolinate synthase: nadA (BMQ_4650).
3. Quinolinate => Nicotinate D-ribonucleotide. Nicotinate D-ribonucleotide + Diphosphate + CO2 <=> Quinolinate + 5-Phospho-alpha-D-ribose 1-diphosphate (R03348, EC 2.4.2.19). Catalysed by nicotinate-nucleotide pyrophosphorylase (carboxylating): nadC (BMQ_4651).
4. Nicotinate D-ribonucleotide => Deamino-NAD+. ATP + Nicotinate D-ribonucleotide <=> Diphosphate + Deamino-NAD+ (R03005, EC 2.7.7.18). Catalysed by nicotinate-nucleotide adenylyltransferase: nadD (BMQ_2204), nadD (BMQ_4582).
5. Deamino-NAD+ => NAD+. ATP + Deamino-NAD+ + Ammonia <=> AMP + Diphosphate + NAD+ (R00189, EC 6.3.1.5). Catalysed by NAD+ synthase: nadE (BMQ_1239), nadE (BMQ_2205).

## Reaction sequence 10
1. L-Valine <=> 3-Methyl-2-oxobutanoic acid. L-Valine + 2-Oxoglutarate <=> 3-Methyl-2-oxobutanoic acid + L-Glutamate (R01214, EC 2.6.1.42). Catalysed by branched-chain amino acid aminotransferase: ilvK (BMQ_2513).
2. 3-Methyl-2-oxobutanoic acid => 2-Dehydropantoate. 5,10-Methylenetetrahydrofolate + 3-Methyl-2-oxobutanoic acid + H2O <=> Tetrahydrofolate + 2-Dehydropantoate (R01226, EC 2.1.2.11). Catalysed by 3-methyl-2-oxobutanoate hydroxymethyltransferase: panB (BMQ_1390).
3. 2-Dehydropantoate => (R)-Pantoate. (R)-Pantoate + NADP+ <=> 2-Dehydropantoate + NADPH + H+ (R02472, EC 1.1.1.169). Catalysed by 2-dehydropantoate 2-reductase: panE (BMQ_2006), panE (BMQ_4286).
4. New starting compound: L-Aspartate => beta-Alanine. L-Aspartate <=> beta-Alanine + CO2 (R00489, EC 4.1.1.11). Catalysed by aspartate 1-decarboxylase: panD (BMQ_1392).
5. (R)-Pantoate + beta-Alanine => Pantothenate. ATP + (R)-Pantoate + beta-Alanine <=> AMP + Diphosphate + Pantothenate (R02473, EC 6.3.2.1). Catalysed by pantoate--beta-alanine ligase: panC (BMQ_1391).

## Reaction sequence 11
1. Pantothenate => D-4'-Phosphopantothenate. ATP + Pantothenate <=> ADP + D-4'-Phosphopantothenate (R03018, EC 2.7.1.33). Catalysed by type III pantothenate kinase: coaX (BMQ_0092).
2. D-4'-Phosphopantothenate => (R)-4'-Phosphopantothenoyl-L-cysteine. CTP + D-4'-Phosphopantothenate + L-Cysteine <=> CMP + Diphosphate + (R)-4'-Phosphopantothenoyl-L-cysteine (R04231, EC 6.3.2.5). Catalysed by phosphopantothenoylcysteine decarboxylase / phosphopantothenate---cysteine ligase: coaBC (BMQ_4242).
3. (R)-4'-Phosphopantothenoyl-L-cysteine => Pantetheine 4'-phosphate. (R)-4'-Phosphopantothenoyl-L-cysteine <=> Pantetheine 4'-phosphate + CO2 (R03269, EC 4.1.1.36). Catalysed by phosphopantothenoylcysteine decarboxylase / phosphopantothenate---cysteine ligase: coaBC.
4. Pantetheine 4'-phosphate => Dephospho-CoA. ATP + Pantetheine 4'-phosphate <=> Diphosphate + Dephospho-CoA (R03035, EC 2.7.7.3). Catalysed by pantetheine-phosphate adenylyltransferase: coaD (BMQ_4299).
5. Dephospho-CoA => CoA. ATP + Dephospho-CoA <=> ADP + CoA (R00130, EC 2.7.1.24). Catalysed by dephospho-CoA kinase: coaE (BMQ_4761).

## Reaction sequence 12
1. Pimeloyl-[acyl-carrier protein] => 8-Amino-7-oxononanoate. Pimeloyl-[acyl-carrier protein] + L-Alanine <=> 8-Amino-7-oxononanoate + Acyl-carrier protein + CO2 (R10124, EC 2.3.1.47). Catalysed by 8-amino-7-oxononanoate synthase: bioF (BMQ_3715).
2. New starting compound: Pimeloyl-CoA => 8-Amino-7-oxononanoate. Pimeloyl-CoA + L-Alanine <=> 8-Amino-7-oxononanoate + CoA + CO2 (R03210, EC 2.3.1.47). Catalysed by 8-amino-7-oxononanoate synthase: bioF.
3. 8-Amino-7-oxononanoate => 7,8-Diaminononanoate. S-Adenosyl-L-methionine + 8-Amino-7-oxononanoate <=> S-Adenosyl-4-methylthio-2-oxobutanoate + 7,8-Diaminononanoate (R03231, EC 2.6.1.62). Catalysed by adenosylmethionine---8-amino-7-oxononanoate aminotransferase: bioA (BMQ_0830).
4. 7,8-Diaminononanoate => Dethiobiotin. ATP + 7,8-Diaminononanoate + CO2 <=> ADP + Orthophosphate + Dethiobiotin (R03182, EC 6.3.3.3). Catalysed by dethiobiotin synthetase: bioD (BMQ_0829).
5. Dethiobiotin => Biotin. Dethiobiotin + Sulfur donor + 2 S-Adenosyl-L-methionine + 2 e- + 2 H+ <=> Biotin + 2 L-Methionine + 2 5'-Deoxyadenosine (R01078, EC 2.8.1.6). Catalysed by biotin synthase: bioB (BMQ_0458).

## Reaction sequence 13
1. GTP => (8S)-3',8-Cyclo-7,8-dihydroguanosine 5'-triphosphate. GTP + S-Adenosyl-L-methionine + Reduced acceptor <=> (8S)-3',8-Cyclo-7,8-dihydroguanosine 5'-triphosphate + 5'-Deoxyadenosine + L-Methionine + Acceptor (R09394, EC 4.1.99.22). Catalysed by GTP 3',8-cyclase: moaA (BMQ_5035).
2. (8S)-3',8-Cyclo-7,8-dihydroguanosine 5'-triphosphate => Precursor Z. (8S)-3',8-Cyclo-7,8-dihydroguanosine 5'-triphosphate + H2O <=> Precursor Z + Diphosphate (R11372, EC 4.6.1.17). Catalysed by cyclic pyranopterin monophosphate synthase: moaC (BMQ_3788).
3. Precursor Z => Molybdopterin. Precursor Z + 2 Thiocarboxy-[sulfur-carrier protein] <=> Molybdopterin + 2 Sulfur-carrier protein (R09395, EC 2.8.1.12). Catalysed by molybdopterin synthase catalytic subunit: moaE (BMQ_5030).
4. Molybdopterin => Adenylated molybdopterin. ATP + Molybdopterin <=> Diphosphate + Adenylated molybdopterin (R09726, EC 2.7.7.75). Catalysed by molybdopterin adenylyltransferase: moaB (BMQ_3789).
5. Adenylated molybdopterin => Molybdoenzyme molybdenum cofactor. Adenylated molybdopterin + Molybdate <=> Molybdoenzyme molybdenum cofactor + AMP + H2O (R09735, EC 2.10.1.1). Catalysed by molybdopterin molybdotransferase: BMQ_3787, moeA (BMQ_5032).

## Reaction sequence 14
1. IMP => N6-(1,2-Dicarboxyethyl)-AMP. GTP + IMP + L-Aspartate <=> GDP + Orthophosphate + N6-(1,2-Dicarboxyethyl)-AMP (R01135, EC 6.3.4.4). Catalysed by adenylosuccinate synthase: purA (BMQ_5262).
2. N6-(1,2-Dicarboxyethyl)-AMP => AMP. N6-(1,2-Dicarboxyethyl)-AMP <=> Fumarate + AMP (R01083, EC 4.3.2.2). Catalysed by adenylosuccinate lyase: purB (BMQ_0279).
3. AMP => ADP. ATP + AMP <=> 2 ADP (R00127, EC 2.7.4.3). Catalysed by adenylate kinase: adk (BMQ_0159).

This pathway is Biosynthesis of cofactors - Priestia megaterium QM B1551.
KEGG pathway bmq01240
Class: Pathway map
